AGORA2 Escherichia coli KTE29: Pyrimidine catabolism
Organism: Escherichia coli KTE29
16 reactions and 18 genes.

1. ATP:2-deoxy-5-hydroxymethylcytidine-5-diphosphate phosphotransferase
   2-Deoxy-5-hydroxymethylcytidine-5-diphosphate + ATP ⇌ 2-Deoxy-5-hydroxymethylcytidine-5-triphosphate + ADP  (cytosol)
   Genes: WP_000963837.1

2. Cytosine Deaminase, EC 3.5.4.1
   cytosine + Water + proton → Ammonium + uracil  (cytosol)
   Genes: WP_001295686.1 or WEQ_RS20845

3. Pyrimidine-Nucleoside Phosphorylase (Uracil), EC 2.4.2.2, 2.4.2.3
   hydrogenphosphate + Uridine ⇌ alpha-D-Ribose 1-phosphate + uracil  (cytosol)
   Genes: WEQ_RS03705 or WP_000045177.1

4. dCTP aminohydrolase (dUMP-forming)
   dCTP + 2 Water → dUMP + Ammonium + Diphosphate  (cytosol)
   Genes: WP_000553555.1 or WEQ_RS11905

5. 5-Nucleotidase (dUMP), EC 3.1.3.5, 3.1.3.89
   dUMP + Water → Deoxyuridine + hydrogenphosphate  (cytosol)
   Genes: WEQ_RS20170 or WEQ_RS09250

6. Dihydropyrimidinase (5, 6-Dihydrouracil), EC 3.5.2.2
   5,6-dihydrouracil + Water → N-carbamoyl-beta-alaninate + proton  (cytosol)
   Genes: WEQ_RS02095

7. Dihydropyrimidinase (Dihydrothymine), EC 3.5.2.2
   5,6-dihydrothymine + Water → 3-Ureidoisobutyrate + proton  (cytosol)
   Genes: WEQ_RS02095

8. DUTP Diphosphatase, EC 3.6.1.-, 3.6.1.23, 3.6.1.9
   dUTP + Water → dUMP + proton + Diphosphate  (cytosol)
   Genes: (WP_000976070.1 or WEQ_RS04690) or (WP_001307079.1 or WP_001305111.1 or WEQ_RS07485)

9. 5-Methylcytosine aminohydrolase, EC 3.5.4.1
   5-Methylcytosine + Water + proton → Ammonium + Thymine  (cytosol)
   Genes: WEQ_RS20845 or WP_001295686.1

10. Thymidine Phosphorylase, EC 2.4.2.2, 2.4.2.4
   hydrogenphosphate + Thymidine ⇌ 2-Deoxy-D-ribose 1-phosphate + Thymine  (cytosol)
   Genes: WP_000477811.1 or WEQ_RS01070

11. 5-Nucleotidase (UMP), EC 3.1.3.5
   Water + UMP → hydrogenphosphate + Uridine  (cytosol)
   Genes: WEQ_RS20170

12. 5-Nucleotidase (dCMP), EC 3.1.3.5, 3.1.3.89
   dCMP + Water → Deoxycytidine + hydrogenphosphate  (cytosol)
   Genes: WEQ_RS20170

13. Deoxycytidine Deaminase, EC 3.5.4.5
   Deoxycytidine + Water + proton → Deoxyuridine + Ammonium  (cytosol)
   Genes: (WEQ_RS11905 or WP_000553555.1) or WEQ_RS19930

14. 5-Nucleotidase (CMP), EC 3.1.3.5, 3.1.3.91
   CMP + Water → Cytidine + hydrogenphosphate  (cytosol)
   Genes: WEQ_RS20170

15. Cytidine Deaminase, EC 3.5.4.5
   Cytidine + Water + proton → Ammonium + Uridine  (cytosol)
   Genes: (WEQ_RS11905 or WP_000553555.1) or WEQ_RS19930

16. 5-Nucleotidase (dTMP), EC 3.1.3.35, 3.1.3.5, 3.1.3.89
   dTMP + Water → hydrogenphosphate + Thymidine  (cytosol)
   Genes: WEQ_RS20170